One subsystem of BL (cumbof/muODE), a genome-scale metabolic model of an organism or community that the file does not name: 3 reactions and 3 genes.

1. Chorismate pyruvatemutase, EC 5.4.99.5
   Chorismate → Prephenate  (cytosol)

2. L-arogenate:2-oxoglutarate aminotransferase, EC 2.6.1.1, 2.6.1.57, 2.6.1.27
   Oxaloacetate + Pretyrosine ⇌ L-Aspartate + Prephenate  (cytosol)
   Genes: CP001095_1_1471 or CP001095_1_2361 or CP001095_1_491

3. L-arogenate:2-oxoglutarate aminotransferase, EC 2.6.1.79
   2-Oxoglutarate + Pretyrosine ⇌ L-Glutamate + Prephenate  (cytosol)
   Genes: CP001095_1_2361 or CP001095_1_491

Subsystem: L-tyrosine biosynthesis II